One subsystem of 214851.0 (lanl/friendlyNets), a genome-scale metabolic model of Subdoligranulum variabile: 7 reactions and 5 genes.
The model file names no subsystems; reactions are grouped by the subsystem or pathway that their identifiers have in BiGG, VMH, KEGG or MetaCyc, so a group may be only a fragment of its pathway.

- Ala-Ala + UDP-N-acetylmuramoyl-L-alanyl-gamma-D-glutamyl-L-lysine + ATP → ADP + Phosphate + H+ + UDPMurAc(oyl-L-Ala-D-gamma-Glu-L-Lys-D-Ala-D-Ala) in the cytosol. UDP-N-acetylmuramoyl-L-alanyl-D-glutamyl-L-lysine:alanyl-D-alanine (EC 6.3.2.10), encoded by WP_007046991.1.
- Undecaprenylphosphate + UDPMurAc(oyl-L-Ala-D-gamma-Glu-L-Lys-D-Ala-D-Ala) ⇌ MurAc(oyl-L-Ala-D-gamma-Glu-L-Lys-D-Ala-D-Ala)-diphospho- undecaprenol + UMP in the cytosol. UDPMurAc(oyl-L-Ala-D-gamma-Glu-L-Lys-D-Ala-D-Ala):undecaprenyl-phosphate phospho-N-acetylmuramoyl-pentapeptide-transferase (EC 2.7.8.13), encoded by WP_007046990.1.
- UDP-N-acetylmuramoyl-L-alanyl-D-glutamyl-6-carboxy-L-lysyl-D-alanyl- D-alanine + Undecaprenylphosphate ⇌ UMP + Undecaprenyl-diphospho-N-acetylmuramoyl-L-alanyl-D-glutamyl-meso-2-6-diaminopimeloyl-D-alanyl-D-alanine in the cytosol. UDP-N-acetylmuramoyl-L-alanyl-gamma-D-glutamyl-meso-2,6-diaminopimeloyl-D-alanyl-D-alanine:undecaprenyl-phosphate phospho-N-acetylmuramoyl-pentapeptide-transferase (EC 2.7.8.13), encoded by WP_007046990.1.
- UDP-N-acetylglucosamine + Undecaprenyl-diphospho-N-acetylmuramoyl-L-alanyl-D-glutamyl-meso-2-6-diaminopimeloyl-D-alanyl-D-alanine ⇌ UDP + Undecaprenyl-diphospho-N-acetylmuramoyl--N-acetylglucosamine-L-ala-D-glu-meso-2-6-diaminopimeloyl-D-ala-D-ala in the cytosol. UDP-N-acetyl-D-glucosamine:undecaprenyl-diphospho-N-acetylmuramoyl-L-alanyl-gamma-D-glutamyl-meso-2,6-diaminopimeloyl-D-alanyl-D-alanine 4-beta-N-acetylglucosaminlytransferase (EC 2.4.1.227), encoded by WP_007046988.1.
- UDP-N-acetylglucosamine + MurAc(oyl-L-Ala-D-gamma-Glu-L-Lys-D-Ala-D-Ala)-diphospho- undecaprenol ⇌ UDP + Undecaprenyl-diphospho-N-acetylmuramoyl-(N-acetylglucosamine)-L-alanyl-gamma-D-glutamyl-L-lysyl-D-alanyl-D-alanine in the cytosol. UDP-N-acetyl-D-glucosamine:N-acetyl-alpha-D-muramyl(oyl-L-Ala-gamma-D-Glu-L-Lys-D-Ala-D-Ala)-diphosphoundecaprenol 4-beta-N-acetylglucosaminlytransferase (EC 2.4.1.227), encoded by WP_007046988.1.
- Undecaprenyl-diphospho-N-acetylmuramoyl-(N-acetylglucosamine)-L-alanyl-gamma-D-glutamyl-L-lysyl-D-alanyl-D-alanine + ATP + NH3 → Undecaprenyl-diphospho-N-acetylmuramoyl-(N-acetylglucosamine)-L-alanyl-D-isoglutaminyl-L-lysyl-D-alanyl-D-alanine + ADP + Phosphate + H+ in the cytosol. Undecaprenyl-diphospho-N-acetylmuramoyl-(N-acetylglucosamine)-L-alanyl-gamma-D-glutamyl-L-lysyl-D-alanyl-D-alanine:ammonia ligase (ADP-forming) (EC 6.3.5.-), encoded by WP_007048257.1.
- H2O + Bactoprenyl diphosphate → Phosphate + 2 H+ + Undecaprenylphosphate in the cytosol. Undecaprenyl-diphosphate phosphohydrolase (EC 3.6.1.27), encoded by WP_007048401.1.

Subsystem: Peptidoglycan biosynthesis